698950.3 (emmamglass/bacterialvaginosis_interactions): Exchange and demand reactions
Organism: Gardnerella vaginalis 284V
72 reactions.

Boundary reactions, extracellular, both ways: Citrate; 3MOP; UDP-N-acetylglucosamine; L-ala-L-his; Tetradecenoyl-CoA; L-ala-L-leu; 5-Methyltetrahydrofolate; hexadecanoyl-acp; Selenate; Catechol; Dethiobiotin; Malonyl-CoA; Cl-; dAMP; Selenocysteine; Mg; Sulfate; Farnesylfarnesylgeraniol; Ca2+; Oxaloacetate; Quinolinate; tetracosanoate; L-Malate; Na+; Selenite; Glycerophosphoglycerol; Farnesyldiphosphate; Acetyl-ACP; Sphinganine 1-phosphate; K+; L-ala-L-gln; L-alanine-D-glutamate-meso-2,6-diaminoheptanedioate-D-alanine; Mn2+; fructoselysine; L-Prolinylglycine; fe3; TPP; Verbascose; Ala-Ala; FADH2; 3-Methyl-2-oxobutanoate; Tetrathionate; Co3+; L-met-L-ala; methymenaquinol 7; H2O; Sulfite; H+; L-Alanine; L-Arginine; L-Asparagine; L-Aspartate; L-Cysteine; L-Glutamine; L-Glutamate; Glycine; L-Histidine; L-Isoleucine; L-Leucine; L-Lysine; L-Methionine; L-Phenylalanine; L-Proline; L-Serine; L-Threonine; L-Tryptophan; L-Tyrosine; L-Valine; D-Glucose; Co2+; Fe2+.
Boundary reactions, cytosol, leaves the system: Biomass.